One subsystem of Psychrobacter_sp_A19_bc63_testmultiplegenomes (TheMEMOLab/SalmonMicrobialGenomeAtlas_SMGA), a genome-scale metabolic model of an organism or community that the file does not name: 3 reactions and 4 genes.
The model file names no subsystems; reactions are grouped by the subsystem or pathway that their identifiers have in BiGG, VMH, KEGG or MetaCyc, so a group may be only a fragment of its pathway.

1. 4 Carboxymuconolactone carboxy lyase, EC 4.1.1.44
   H+ + 2c25dho -> CO2 + 5-Oxo-4,5-dihydrofuran-2-acetate  (cytosol)
   Genes: Psychrobacter_sp._A19_bc63__testmultiplegenomes.RAST.CDS.876

2. 4 carboxymethylbut 3 en 4 olide enol lactonohydrolase, EC 3.1.1.24
   H2O + 5-Oxo-4,5-dihydrofuran-2-acetate -> H+ + 3-Oxoadipate  (cytosol)
   Genes: Psychrobacter_sp._A19_bc63__testmultiplegenomes.RAST.CDS.2216

3. Succinyl CoA 3 oxoadipate CoA transferase, EC 2.8.3.6
   5 H+ + Succinyl-CoA + 3-Oxoadipate <-> Succinate + 3-Oxoadipyl-CoA  (cytosol)
   Genes: Psychrobacter_sp._A19_bc63__testmultiplegenomes.RAST.CDS.1061 or Psychrobacter_sp._A19_bc63__testmultiplegenomes.RAST.CDS.1060

Subsystem: Benzoate degradation